Metabolic pathways - Burkholderia contaminans (part 8 of 11)
KEGG pathway bcon01100
Organism: Burkholderia contaminans (Prokaryotes > Bacteria > Betaproteobacteria > Burkholderia)
Genes are placed on KEGG's reference pathway by orthology. The organism may not use every step.

[Further reactions]
- Sulfoacetaldehyde <=> Acetyl phosphate. Sulfoacetaldehyde + Orthophosphate <=> Acetyl phosphate + Sulfite (R05651, EC 2.3.3.15). Catalysed by sulfoacetaldehyde acetyltransferase: NL30_06710.
- Taurine <=> Sulfoacetaldehyde. Taurine + H2O + 2 Ferricytochrome c <=> Sulfoacetaldehyde + Ammonia + 2 Ferrocytochrome c + 2 H+ (R01685, EC 1.4.2.-). Catalysed by taurine dehydrogenase small subunit: NL30_06705; taurine dehydrogenase large subunit: NL30_06760.
- Phosphoenolpyruvate <=> Pyruvate. Nucleoside triphosphate + Pyruvate <=> NDP + Phosphoenolpyruvate (R02320, EC 2.7.1.40). Catalysed by pyruvate kinase: NL30_26205.
- Oxaloacetate <=> L-Aspartate. L-Aspartate + H2O + Oxygen <=> Oxaloacetate + Ammonia + Hydrogen peroxide (R00357, EC 1.4.3.16). Catalysed by L-aspartate oxidase: NL30_30770.
- Glyoxylate <=> Glycolate. Glycolate + NAD+ <=> Glyoxylate + NADH + H+ (R00717, EC 1.1.1.29). Catalysed by glycerate dehydrogenase: NL30_14580.
- 2-Oxoglutarate <=> Succinyl-CoA. 2-Oxoglutarate + CoA + NAD+ <=> Succinyl-CoA + CO2 + NADH + H+ (R08549, EC 1.2.1.105). Catalysed by 2-oxoglutarate dehydrogenase E1 component: sucA; dihydrolipoyl dehydrogenase: NL30_00035, NL30_09465, NL30_12100; 2-oxoglutarate dehydrogenase E2 component (dihydrolipoamide succinyltransferase): NL30_00040.
- D-Glutamate <=> D-Glutamine. D-Glutamine + H2O <=> D-Glutamate + Ammonia (R01579, EC 3.5.1.2). Catalysed by glutaminase: NL30_01585.
- L-Glutamine <=> D-Glutamine (R00579, EC 5.1.1.10). Catalysed by amino-acid racemase: NL30_25845.
- (3S)-Citramalyl-CoA <=> (S)-2-Methylmalate. Succinyl-CoA + (S)-2-Methylmalate <=> Succinate + (3S)-Citramalyl-CoA (R03154, EC 2.8.3.22). Catalysed by itaconate CoA-transferase: NL30_35115.
- trans,trans-Farnesyl diphosphate <=> Squalene. 2 trans,trans-Farnesyl diphosphate + NADPH + H+ <=> Squalene + 2 Diphosphate + NADP+ (R06223, EC 2.5.1.21). Catalysed by farnesyl-diphosphate farnesyltransferase: NL30_05675.
- Long-chain acyl-[acyl-carrier protein] <=> 5'-Methylthioadenosine. Acyl-[acyl-carrier protein] + S-Adenosyl-L-methionine <=> Acyl-carrier protein + 5'-Methylthioadenosine + N-Acyl-L-homoserine lactone (R08940, EC 2.3.1.184). Catalysed by acyl homoserine lactone synthase: NL30_02710.
- Succinate semialdehyde <=> 2,4-Dihydroxyhept-2-enedioate. Succinate semialdehyde + Pyruvate <=> 2,4-Dihydroxyhept-2-enedioate (R01647, EC 4.1.2.52). Catalysed by 4-hydroxy-2-oxoheptanedioate aldolase: NL30_05800.
- 2-Hydroxy-2,4-pentadienoate <=> 2-Hydroxy-6-oxonona-2,4-diene-1,9-dioate. 2-Hydroxy-2,4-pentadienoate + Succinate <=> 2-Hydroxy-6-oxonona-2,4-diene-1,9-dioate + H2O (R02603, EC 3.7.1.14). Catalysed by 2-hydroxy-6-oxonona-2,4-dienedioate hydrolase: NL30_34170.
- 2-Hydroxy-2,4-pentadienoate <=> 2-Hydroxy-6-oxoocta-2,4,7-trienoate. 2-Hydroxy-6-oxoocta-2,4,7-trienoate + H2O <=> 2-Hydroxy-2,4-pentadienoate + Acrylic acid (R05362, EC 3.7.1.9). Catalysed by 2-hydroxymuconate-semialdehyde hydrolase: NL30_24575.
- 2-Hydroxy-6-oxoocta-2,4,7-trienoate <=> 3-Vinylcatechol. 3-Vinylcatechol + Oxygen <=> 2-Hydroxy-6-oxoocta-2,4,7-trienoate (R05404, EC 1.13.11.2). Catalysed by catechol 2,3-dioxygenase: NL30_24615.
- 2-Methylpropanoyl-CoA <=> 2-Methylprop-2-enoyl-CoA. 2-Methylpropanoyl-CoA + Acceptor <=> 2-Methylprop-2-enoyl-CoA + Reduced acceptor (R02661, EC 1.3.8.7). Catalysed by acyl-CoA dehydrogenase: NL30_05920, NL30_14755, NL30_24880, NL30_34800, NL30_35125.
- 2-Methylprop-2-enoyl-CoA <=> (S)-3-Hydroxyisobutyryl-CoA. 2-Methylprop-2-enoyl-CoA + H2O <=> (S)-3-Hydroxyisobutyryl-CoA (R04224, EC 4.2.1.17). Catalysed by enoyl-CoA hydratase: NL30_20465.
- (S)-3-Hydroxyisobutyrate <=> (S)-Methylmalonate semialdehyde. (S)-3-Hydroxyisobutyrate + NAD+ <=> (S)-Methylmalonate semialdehyde + NADH + H+ (R05066, EC 1.1.1.31). Catalysed by 3-hydroxyisobutyrate dehydrogenase: NL30_01445, NL30_06885, NL30_12895, NL30_34180.
- (S)-Methylmalonate semialdehyde <=> Propanoyl-CoA. (S)-Methylmalonate semialdehyde + CoA + NAD+ <=> Propanoyl-CoA + CO2 + NADH + H+ (R00935, EC 1.2.1.27). Catalysed by malonate-semialdehyde dehydrogenase (acetylating) / methylmalonate-semialdehyde dehydrogenase: NL30_01440, NL30_05390, NL30_06880, NL30_08540.
- (S)-Methylmalonate semialdehyde <=> Methylmalonate. (S)-Methylmalonate semialdehyde + NAD+ + H2O <=> Methylmalonate + NADH + H+ (R03869, EC 1.2.1.3). Catalysed by aldehyde dehydrogenase (NAD+): NL30_14055, NL30_23590, NL30_30345, NL30_31885, NL30_32385, NL30_33230, NL30_34185, NL30_34255.
- (S)-Methylmalonate semialdehyde <=> L-3-Aminoisobutanoate. L-Alanine + (S)-Methylmalonate semialdehyde <=> Pyruvate + L-3-Aminoisobutanoate (R04187, EC 2.6.1.18). Catalysed by beta-alanine--pyruvate transaminase: NL30_05395.
- 2-Methylpropanoyl-CoA <=> [Dihydrolipoyllysine-residue (2-methylpropanoyl)transferase] S-(2-methylpropanoyl)dihydrolipoyllysine. 2-Methylpropanoyl-CoA + Enzyme N6-(dihydrolipoyl)lysine <=> CoA + [Dihydrolipoyllysine-residue (2-methylpropanoyl)transferase] S-(2-methylpropanoyl)dihydrolipoyllysine (R02662, EC 2.3.1.168). Catalysed by 2-oxoisovalerate dehydrogenase E2 component (dihydrolipoyl transacylase): NL30_09470.
- D-Phenylalanine <=> Phenylpyruvate. D-Phenylalanine + H2O + Quinone <=> Phenylpyruvate + Ammonia + Hydroquinone (R01374, EC 1.4.5.1). Catalysed by D-amino-acid dehydrogenase: NL30_10335, NL30_19840.
- Phenylpyruvate <=> 2-Hydroxyphenylacetate. Phenylpyruvate + Oxygen <=> 2-Hydroxyphenylacetate + CO2 (R01372, EC 1.13.11.27). Catalysed by 4-hydroxyphenylpyruvate dioxygenase: NL30_05010, NL30_18255.
- D-Phenylalanine <=> Phenylpyruvate. D-Phenylalanine + 2-Oxoglutarate <=> Phenylpyruvate + D-Glutamate (R01582, EC 2.6.1.21). Catalysed by D-alanine transaminase: NL30_27550.
- 2-Phenylacetamide <=> Phenylacetic acid. 2-Phenylacetamide + H2O <=> Phenylacetic acid + Ammonia (R02540, EC 3.5.1.4). Catalysed by amidase: NL30_02900, NL30_05540, NL30_18495, NL30_22645, NL30_23060, NL30_26385, NL30_33905.
- Phenylacetic acid <=> Phenylacetaldehyde. Phenylacetaldehyde + NAD+ + H2O <=> Phenylacetic acid + NADH + H+ (R02536, EC 1.2.1.39). Catalysed by phenylacetaldehyde dehydrogenase: NL30_01075, NL30_02410.
- Benzene-1,2,4-triol <=> 2-Maleylacetate. Benzene-1,2,4-triol + Oxygen <=> 2-Maleylacetate (R03891, EC 1.13.11.37). Catalysed by hydroxyquinol 1,2-dioxygenase: NL30_08950.
- Benzene-1,2,4-triol <=> 3-Hydroxy-cis,cis-muconate. Benzene-1,2,4-triol + Oxygen <=> 3-Hydroxy-cis,cis-muconate (R04061, EC 1.13.11.37). Catalysed by hydroxyquinol 1,2-dioxygenase: NL30_08950.
- 2,5-Dihydroxybenzoate <=> Maleylpyruvate. 2,5-Dihydroxybenzoate + Oxygen <=> Maleylpyruvate (R02656, EC 1.13.11.4). Catalysed by gentisate 1,2-dioxygenase: NL30_06245.
- 3-Fumarylpyruvate <=> Fumarate + Pyruvate. 3-Fumarylpyruvate + H2O <=> Fumarate + Pyruvate (R01085, EC 3.7.1.20). Catalysed by fumarylpyruvate hydrolase: NL30_03695, NL30_06240.
- L-Phenylalanine <=> N-Acetyl-L-phenylalanine. Acetyl-CoA + L-Phenylalanine <=> CoA + N-Acetyl-L-phenylalanine (R00693, EC 2.3.1.53). Catalysed by L-phenylalanine/L-methionine N-acetyltransferase: NL30_17470.
- L-Phenylalanine <=> 2-Phenylacetamide. L-Phenylalanine + Oxygen <=> 2-Phenylacetamide + CO2 (R00698, EC 1.11.1.21). Catalysed by catalase-peroxidase: NL30_20490.
- L-Phenylalanine <=> L-Tyrosine. Tetrahydrobiopterin + L-Phenylalanine + Oxygen <=> Dihydrobiopterin + L-Tyrosine + H2O (R01795, EC 1.14.16.1). Catalysed by phenylalanine-4-hydroxylase: NL30_19115.
- L-Tyrosine + 3,4-Dihydroxy-L-phenylalanine <=> Dopaquinone. 3,4-Dihydroxy-L-phenylalanine + L-Tyrosine + Oxygen <=> Dopaquinone + 3,4-Dihydroxy-L-phenylalanine + H2O (R02078, EC 1.14.18.1). Catalysed by tyrosinase: NL30_37765.
- 4-Hydroxyphenylacetaldehyde <=> 4-Hydroxyphenylacetate. 4-Hydroxyphenylacetaldehyde + NAD+ + H2O <=> 4-Hydroxyphenylacetate + NADH + H+ (R02695, EC 1.2.1.39). Catalysed by phenylacetaldehyde dehydrogenase: NL30_01075, NL30_02410.
- 4-Hydroxyphenylacetate <=> 3,4-Dihydroxyphenylacetate. 4-Hydroxyphenylacetate + Oxygen + NADH + H+ <=> 3,4-Dihydroxyphenylacetate + NAD+ + H2O (R02698, EC 1.14.14.9). Catalysed by 4-hydroxyphenylacetate 3-monooxygenase: NL30_22200; flavin reductase (NADH): NL30_22660.
- Mandelonitrile <=> Prunasin. Prunasin + H2O <=> Mandelonitrile + D-Glucose (R02558, EC 3.2.1.21). Catalysed by beta-glucosidase: NL30_06010, NL30_32780.
- Prunasin <=> Amygdalin. Prunasin + D-Glucose <=> Amygdalin + H2O (R02985, EC 3.2.1.21). Catalysed by beta-glucosidase: NL30_06010, NL30_32780.
- Quercetin <=> Isoquercitrin. Isoquercitrin + H2O <=> Quercetin + beta-D-Glucose (R13065, EC 3.2.1.21). Catalysed by beta-glucosidase: NL30_06010, NL30_32780.
- Feruloyl-CoA <=> 4-Hydroxy-3-methoxyphenyl-beta-hydroxypropanoyl-CoA. Feruloyl-CoA + H2O <=> 4-Hydroxy-3-methoxyphenyl-beta-hydroxypropanoyl-CoA (R05772, EC 4.1.2.61). Catalysed by feruloyl-CoA hydratase/lyase: NL30_17810.
- 4-Hydroxy-3-methoxyphenyl-beta-hydroxypropanoyl-CoA <=> 4-Hydroxy-3-methoxy-benzaldehyde. 4-Hydroxy-3-methoxyphenyl-beta-hydroxypropanoyl-CoA <=> 4-Hydroxy-3-methoxy-benzaldehyde + Acetyl-CoA (R05773, EC 4.1.2.61). Catalysed by feruloyl-CoA hydratase/lyase: NL30_17810.
- 4-Hydroxy-3-methoxy-benzaldehyde <=> Vanillate. 4-Hydroxy-3-methoxy-benzaldehyde + NAD+ + H2O <=> Vanillate + NADH + H+ (R05699, EC 1.2.1.67). Catalysed by vanillin dehydrogenase: NL30_17805.
- Ferulate <=> Feruloyl-CoA. Ferulate + CoA + ATP <=> Feruloyl-CoA + Products of ATP breakdown (R05744, EC 6.2.1.34). Catalysed by trans-feruloyl-CoA synthase: NL30_17800, NL30_18945.
- 4-Coumaryl alcohol <=> p-Hydroxyphenyl lignin (R04007, EC 1.11.1.21). Catalysed by catalase-peroxidase: NL30_20490.
- Coniferyl alcohol <=> Guaiacyl lignin (R02596, EC 1.11.1.21). Catalysed by catalase-peroxidase: NL30_20490.
- Sinapyl alcohol <=> Syringyl lignin (R03919, EC 1.11.1.21). Catalysed by catalase-peroxidase: NL30_20490.
- Itaconate <=> Itaconyl-CoA. ATP + Itaconate + CoA <=> ADP + Orthophosphate + Itaconyl-CoA (R02404, EC 6.2.1.5). Catalysed by succinyl-CoA synthetase alpha subunit: NL30_26300; succinyl-CoA synthetase beta subunit: sucC.
- Itaconate <=> Itaconyl-CoA. Succinyl-CoA + Itaconate <=> Succinate + Itaconyl-CoA (R02407, EC 2.8.3.-). Catalysed by itaconate CoA-transferase: NL30_35115.
- Glycerone phosphate <=> Methylglyoxal. Glycerone phosphate <=> Methylglyoxal + Orthophosphate (R01016, EC 4.2.3.3). Catalysed by methylglyoxal synthase: NL30_29500.
- 2-Deoxy-5-keto-D-gluconic acid 6-phosphate <=> 2-Deoxy-5-keto-D-gluconic acid. 2-Deoxy-5-keto-D-gluconic acid + ATP <=> 2-Deoxy-5-keto-D-gluconic acid 6-phosphate + ADP (R05661, EC 2.7.1.92). Catalysed by 5-dehydro-2-deoxygluconokinase: NL30_08585.
- D-Ribulose 5-phosphate <=> D-Ribulose. ATP + D-Ribulose <=> ADP + D-Ribulose 5-phosphate (R01526, EC 2.7.1.16). Catalysed by ribulokinase: NL30_02205.
- GTP <=> Guanosine 3'-diphosphate 5'-triphosphate. ATP + GTP <=> AMP + Guanosine 3'-diphosphate 5'-triphosphate (R00429, EC 2.7.6.5). Catalysed by GTP pyrophosphokinase: NL30_08350; GTP diphosphokinase / guanosine-3',5'-bis(diphosphate) 3'-diphosphatase: NL30_10690, NL30_33520.
- Guanosine 3'-diphosphate 5'-triphosphate <=> Guanosine 3',5'-bis(diphosphate). Guanosine 3'-diphosphate 5'-triphosphate + H2O <=> Guanosine 3',5'-bis(diphosphate) + Orthophosphate (R03409, EC 3.6.1.11, 3.6.1.40). Catalysed by exopolyphosphatase / guanosine-5'-triphosphate,3'-diphosphate pyrophosphatase: NL30_09125.
- Guanosine 3',5'-bis(diphosphate) <=> GDP. Guanosine 3',5'-bis(diphosphate) + H2O <=> GDP + Diphosphate (R00336, EC 3.1.7.2). Catalysed by GTP diphosphokinase / guanosine-3',5'-bis(diphosphate) 3'-diphosphatase: NL30_10690, NL30_33520.
- GDP <=> GTP. GTP + Pyruvate <=> GDP + Phosphoenolpyruvate (R00430, EC 2.7.1.40). Catalysed by pyruvate kinase: NL30_26205.
- Guanine <=> GMP. GMP + Diphosphate <=> Guanine + 5-Phospho-alpha-D-ribose 1-diphosphate (R01229, EC 2.4.2.8). Catalysed by hypoxanthine phosphoribosyltransferase: NL30_21135.
- Xanthine <=> Xanthosine 5'-phosphate. Xanthosine 5'-phosphate + Diphosphate <=> Xanthine + 5-Phospho-alpha-D-ribose 1-diphosphate (R02142, EC 2.4.2.8). Catalysed by hypoxanthine phosphoribosyltransferase: NL30_21135.
- Xanthosine 5'-phosphate <=> Xanthosine. Xanthosine 5'-phosphate + H2O <=> Xanthosine + Orthophosphate (R02719, EC 3.1.3.5). Catalysed by 5'/3'-nucleotidase: NL30_13715, NL30_24180.
- Xanthosine <=> Xanthine. Xanthosine + Orthophosphate <=> Xanthine + alpha-D-Ribose 1-phosphate (R02297, EC 2.4.2.1). Catalysed by purine/pyrimidine-nucleoside phosphorylase: NL30_03535.
- dGTP <=> dGMP. dGTP + H2O <=> dGMP + Diphosphate (R01855, EC 3.6.1.-). Catalysed by XTP/dITP diphosphohydrolase: NL30_10715.
- dGTP <=> Deoxyguanosine. dGTP + H2O <=> Deoxyguanosine + Triphosphate (R01856, EC 3.1.5.1). Catalysed by dGTPase: NL30_19780.
- Deoxyguanosine <=> dGMP. dGMP + H2O <=> Deoxyguanosine + Orthophosphate (R01968, EC 3.1.3.5). Catalysed by 5'/3'-nucleotidase: NL30_13715, NL30_24180.
- Dihydrofolate <=> Folate. Dihydrofolate + NAD+ <=> Folate + NADH + H+ (R02235, EC 1.5.1.3). Catalysed by dihydrofolate reductase: NL30_10245.
- Folate <=> Tetrahydrofolate. Tetrahydrofolate + 2 NAD+ <=> Folate + 2 NADH + 2 H+ (R00937, EC 1.5.1.3). Catalysed by dihydrofolate reductase: NL30_10245.
- Tetrahydrofolate <=> 10-Formyltetrahydrofolate. 10-Formyltetrahydrofolate + H2O <=> Formate + Tetrahydrofolate (R00944, EC 3.5.1.10). Catalysed by formyltetrahydrofolate deformylase: NL30_00950, purU (NL30_26995).
- Folinic acid <=> 5,10-Methenyltetrahydrofolate. ATP + Folinic acid + H+ <=> ADP + Orthophosphate + 5,10-Methenyltetrahydrofolate (R02301, EC 6.3.3.2). Catalysed by 5-formyltetrahydrofolate cyclo-ligase: NL30_28260.
- Tetrahydrofolate <=> 10-Formyltetrahydrofolate. L-Methionyl-tRNA + 10-Formyltetrahydrofolate <=> Tetrahydrofolate + N-Formylmethionyl-tRNA (R03940, EC 2.1.2.9). Catalysed by methionyl-tRNA formyltransferase: NL30_04930, NL30_13525, NL30_28765.
- Tetrahydrofolate <=> 5,10-Methenyltetrahydrofolate. 5'-Phosphoribosylglycinamide + 5,10-Methenyltetrahydrofolate + H2O <=> 5'-Phosphoribosyl-N-formylglycinamide + Tetrahydrofolate (R04326, EC 2.1.2.2). Catalysed by phosphoribosylglycinamide formyltransferase 1: NL30_30800.
- Folate <=> Tetrahydrofolate. Tetrahydrofolate + 2 NADP+ <=> Folate + 2 NADPH + 2 H+ (R00940, EC 1.5.1.3). Catalysed by dihydrofolate reductase: NL30_10245.
- Dihydrofolate <=> Folate. Dihydrofolate + NADP+ <=> Folate + NADPH + H+ (R02236, EC 1.5.1.3). Catalysed by dihydrofolate reductase: NL30_10245.
- L-Methionine <=> Methanethiol. O-Acetyl-L-homoserine + Methanethiol <=> L-Methionine + Acetate (R00651, EC 2.5.1.49). Catalysed by O-acetylhomoserine (thiol)-lyase: NL30_22265.
- Methanethiol <=> Hydrogen sulfide. Methanethiol + Oxygen + H2O <=> Hydrogen sulfide + Formaldehyde + Hydrogen peroxide (R01851, EC 1.8.3.4). Catalysed by methanethiol oxidase: NL30_25950.
- Thiosulfate <=> Sulfite. Thiosulfate + Cyanide ion <=> Sulfite + Thiocyanate (R01931, EC 2.8.1.1). Catalysed by thiosulfate/3-mercaptopyruvate sulfurtransferase: NL30_07820, NL30_35930.
- P1,P4-Bis(5'-adenosyl)tetraphosphate <=> ADP. P1,P4-Bis(5'-adenosyl)tetraphosphate + H2O <=> 2 ADP (R00125, EC 3.6.1.41). Catalysed by bis(5'-nucleosyl)-tetraphosphatase (symmetrical): NL30_11415.
- AMP <=> Adenine. AMP + H2O <=> Adenine + D-Ribose 5-phosphate (R00182, EC 3.2.2.4). Catalysed by AMP nucleosidase: NL30_07850.
- AMP <=> Adenosine. ATP + Adenosine <=> ADP + AMP (R00185, EC 2.7.1.20). Catalysed by adenosine kinase: NL30_21090.
- Adenosine <=> Adenine. Adenosine + Orthophosphate <=> Adenine + alpha-D-Ribose 1-phosphate (R01561, EC 2.4.2.1). Catalysed by purine-nucleoside/S-methyl-5'-thioadenosine phosphorylase / adenosine deaminase: NL30_13870; purine/pyrimidine-nucleoside phosphorylase: NL30_03535.
- AMP <=> Adenine. AMP + Diphosphate <=> Adenine + 5-Phospho-alpha-D-ribose 1-diphosphate (R00190, EC 2.4.2.7). Catalysed by adenine phosphoribosyltransferase: NL30_27010.
- 3',5'-Cyclic AMP <=> AMP. 3',5'-Cyclic AMP + H2O <=> AMP (R00191, EC 3.1.4.53). Catalysed by 3',5'-cyclic-AMP phosphodiesterase: NL30_09515.
- dATP <=> dADP. dATP + Pyruvate <=> dADP + Phosphoenolpyruvate (R01138, EC 2.7.1.40). Catalysed by pyruvate kinase: NL30_26205.
- dADP <=> dAMP. ATP + dAMP <=> ADP + dADP (R01547, EC 2.7.4.3). Catalysed by adenylate kinase: NL30_15740.
- dAMP <=> Deoxyadenosine. dAMP + H2O <=> Deoxyadenosine + Orthophosphate (R02088, EC 3.1.3.5). Catalysed by 5'/3'-nucleotidase: NL30_13715, NL30_24180.
- S-Sulfanylglutathione <=> Sulfite. S-Sulfanylglutathione + Oxygen + H2O <=> Glutathione + Sulfite (R08678, EC 1.13.11.18). Catalysed by sulfur dioxygenase: NL30_17130.
- Sulfite <=> Sulfate. Sulfite + Quinone + H2O <=> Sulfate + Hydroquinone (R11487, EC 1.8.5.6). Catalysed by sulfite dehydrogenase (quinone) subunit SoeA: NL30_06750; sulfite dehydrogenase (quinone) subunit SoeB: NL30_06745; sulfite dehydrogenase (quinone) subunit SoeC: NL30_06740.
- Dimethyl sulfone <=> Methanesulfonic acid. Dimethyl sulfone + 2 Reduced FMN + 2 Oxygen <=> Methanesulfonic acid + Formaldehyde + 2 FMN + 2 H2O (R10203, EC 1.14.14.35). Catalysed by dimethylsulfone monooxygenase: NL30_33785.
- Methanesulfonic acid <=> Sulfite. Methanesulfonic acid + NADH + H+ + Oxygen <=> Formaldehyde + NAD+ + Sulfite + H2O (R09513, EC 1.14.13.111). Catalysed by toluene monooxygenase system ferredoxin subunit: NL30_24545; toluene monooxygenase electron transfer component: NL30_24560.
- Methanesulfonic acid <=> Sulfite. Methanesulfonic acid + Reduced FMN + Oxygen <=> FMN + Sulfite + H2O + Formaldehyde (R10206, EC 1.14.14.34, 1.14.14.5). Catalysed by FMN reductase: NL30_15860, NL30_33780; alkanesulfonate monooxygenase: NL30_04455, NL30_05705, NL30_15405.
- L-Methionine <=> Methanethiol. L-Methionine + H2O <=> Methanethiol + Ammonia + 2-Oxobutanoate (R00654, EC 4.4.1.11). Catalysed by methionine-gamma-lyase: NL30_23940.
- L-Methionine <=> L-Methionine S-oxide. L-Methionine + Thioredoxin disulfide + H2O <=> L-Methionine S-oxide + Thioredoxin (R02025, EC 1.8.4.14). Catalysed by L-methionine (R)-S-oxide reductase: NL30_09885.
- Cob(I)yrinate a,c diamide <=> Adenosyl cobyrinate a,c diamide. Cob(I)yrinate a,c diamide + ATP <=> Adenosyl cobyrinate a,c diamide + Triphosphate (R05220, EC 2.5.1.17). Catalysed by cob(I)alamin adenosyltransferase: NL30_12030; cob(I)alamin adenosyltransferase: NL30_14825.
- 1-(5'-Phosphoribosyl)-5-amino-4-imidazolecarboxamide <=> 5-Amino-4-imidazolecarboxyamide. 1-(5'-Phosphoribosyl)-5-amino-4-imidazolecarboxamide + Diphosphate <=> 5-Amino-4-imidazolecarboxyamide + 5-Phospho-alpha-D-ribose 1-diphosphate (R04378, EC 2.4.2.7). Catalysed by adenine phosphoribosyltransferase: NL30_27010.
- Hypoxanthine <=> Adenine. Adenine + H2O <=> Hypoxanthine + Ammonia (R01244, EC 3.5.4.2). Catalysed by adenine deaminase: NL30_10565.
- IMP <=> Hypoxanthine. IMP + Diphosphate <=> Hypoxanthine + 5-Phospho-alpha-D-ribose 1-diphosphate (R01132, EC 2.4.2.8). Catalysed by hypoxanthine phosphoribosyltransferase: NL30_21135.
- Dimethylallyl diphosphate <=> tRNA containing 6-isopentenyladenosine. Dimethylallyl diphosphate + tRNA adenine <=> Diphosphate + tRNA containing 6-isopentenyladenosine (R01122, EC 2.5.1.75). Catalysed by tRNA dimethylallyltransferase: NL30_11895.
- 3-Methyl-2-oxobutanoic acid <=> L-Valine. L-Valine + Pyruvate <=> 3-Methyl-2-oxobutanoic acid + L-Alanine (R01215, EC 2.6.1.66). Catalysed by alanine-synthesizing transaminase: NL30_13555.
- 3-Methyl-2-oxobutanoic acid <=> [Dihydrolipoyllysine-residue (2-methylpropanoyl)transferase] S-(2-methylpropanoyl)dihydrolipoyllysine. 3-Methyl-2-oxobutanoic acid + Enzyme N6-(lipoyl)lysine <=> [Dihydrolipoyllysine-residue (2-methylpropanoyl)transferase] S-(2-methylpropanoyl)dihydrolipoyllysine + CO2 (R01701, EC 1.2.4.4). Catalysed by 2-oxoisovalerate dehydrogenase E1 component subunit alpha: NL30_09480; 2-oxoisovalerate dehydrogenase E1 component subunit beta: NL30_09475.
- 2-Oxobutanoate <=> 2-(alpha-Hydroxypropyl)thiamine diphosphate. 2-Oxobutanoate + Thiamin diphosphate <=> 2-(alpha-Hydroxypropyl)thiamine diphosphate + CO2 (R10996, EC 1.2.4.4). Catalysed by 2-oxoisovalerate dehydrogenase E1 component subunit alpha: NL30_09480; 2-oxoisovalerate dehydrogenase E1 component subunit beta: NL30_09475.
- 2-(alpha-Hydroxypropyl)thiamine diphosphate <=> Enzyme N6-(S-propyldihydrolipoyl)lysine. 2-(alpha-Hydroxypropyl)thiamine diphosphate + Enzyme N6-(lipoyl)lysine <=> Enzyme N6-(S-propyldihydrolipoyl)lysine + Thiamin diphosphate (R10997, EC 1.2.4.4). Catalysed by 2-oxoisovalerate dehydrogenase E1 component subunit alpha: NL30_09480; 2-oxoisovalerate dehydrogenase E1 component subunit beta: NL30_09475.
- (S)-3-Methyl-2-oxopentanoic acid <=> [Dihydrolipoyllysine-residue (2-methylpropanoyl)transferase] S-(2-methylbutanoyl)dihydrolipoyllysine. (S)-3-Methyl-2-oxopentanoic acid + Enzyme N6-(lipoyl)lysine <=> [Dihydrolipoyllysine-residue (2-methylpropanoyl)transferase] S-(2-methylbutanoyl)dihydrolipoyllysine + CO2 (R04225, EC 1.2.4.4). Catalysed by 2-oxoisovalerate dehydrogenase E1 component subunit alpha: NL30_09480; 2-oxoisovalerate dehydrogenase E1 component subunit beta: NL30_09475.
- (S)-2-Methylbutanoyl-CoA <=> [Dihydrolipoyllysine-residue (2-methylpropanoyl)transferase] S-(2-methylbutanoyl)dihydrolipoyllysine. (S)-2-Methylbutanoyl-CoA + Enzyme N6-(dihydrolipoyl)lysine <=> CoA + [Dihydrolipoyllysine-residue (2-methylpropanoyl)transferase] S-(2-methylbutanoyl)dihydrolipoyllysine (R03174, EC 2.3.1.168). Catalysed by 2-oxoisovalerate dehydrogenase E2 component (dihydrolipoyl transacylase): NL30_09470.
- alpha-D-Glucose <=> D-Fructose (R00878, EC 5.3.1.5). Catalysed by xylose isomerase: NL30_32765.
- D-Fructose <=> D-Fructose 6-phosphate. ATP + D-Fructose <=> ADP + D-Fructose 6-phosphate (R00760, EC 2.7.1.4). Catalysed by fructokinase: NL30_15535, NL30_26055, NL30_27960.
- D-Fructose 1-phosphate <=> Glycerone phosphate. D-Fructose 1-phosphate <=> Glycerone phosphate + D-Glyceraldehyde (R02568, EC 4.1.2.13). Catalysed by fructose-bisphosphate aldolase, class I: NL30_00855; fructose-bisphosphate aldolase, class II: NL30_26200.
- D-Mannose <=> D-Mannose 6-phosphate. Protein N(pi)-phospho-L-histidine + D-Mannose <=> Protein histidine + D-Mannose 6-phosphate (R02630, EC 2.7.1.191). Catalysed by mannose PTS system EIIA component: NL30_27405.
- alpha-D-Glucose <=> beta-D-Glucose (R01602, EC 5.1.3.3). Catalysed by aldose 1-epimerase: NL30_20970, NL30_31175, NL30_32775.
- beta-D-Glucose <=> beta-D-Glucose 6-phosphate. ATP + beta-D-Glucose <=> ADP + beta-D-Glucose 6-phosphate (R01600, EC 2.7.1.2). Catalysed by glucokinase: NL30_11000.
- CTP <=> CMP. CTP + H2O <=> CMP + Diphosphate (R00515, EC 3.6.1.-). Catalysed by nucleoside triphosphate pyrophosphatase: NL30_29545.
- CMP <=> Cytidine. CMP + H2O <=> Cytidine + Orthophosphate (R00511, EC 3.1.3.5). Catalysed by 5'/3'-nucleotidase: NL30_13715, NL30_24180.
- Cytidine <=> Uridine. Cytidine + H2O <=> Uridine + Ammonia (R01878, EC 3.5.4.5). Catalysed by cytidine deaminase: NL30_33375.
- Uracil <=> Cytosine. Cytosine + H2O <=> Uracil + Ammonia (R00974, EC 3.5.4.1). Catalysed by cytosine/creatinine deaminase: NL30_01775, NL30_05315, NL30_16270.
- Cytidine <=> Cytosine. Cytidine + Orthophosphate <=> Cytosine + alpha-D-Ribose 1-phosphate (R02296, EC 2.4.2.2). Catalysed by purine/pyrimidine-nucleoside phosphorylase: NL30_03535.
- CDP <=> CMP. ATP + CMP <=> ADP + CDP (R00512, EC 2.7.4.25). Catalysed by CMP/dCMP kinase: NL30_10425.
- dCTP <=> dUTP. dCTP + H2O <=> dUTP + Ammonia (R02325, EC 3.5.4.13). Catalysed by dCTP deaminase: dcd (NL30_30410).
- dUDP <=> dUMP. ATP + dUMP <=> ADP + dUDP (R02098, EC 2.7.4.9). Catalysed by dTMP kinase: tmk.
- D-Lysine <=> 6-Amino-2-oxohexanoate. D-Lysine + 2-Oxo acid <=> 6-Amino-2-oxohexanoate + D-Amino acid (R02851, EC 2.6.1.21). Catalysed by D-alanine transaminase: NL30_27550.
- L-Pipecolate <=> Delta1-Piperideine-2-carboxylate. L-Pipecolate + NAD+ <=> Delta1-Piperideine-2-carboxylate + NADH + H+ (R02201, EC 1.5.1.1). Catalysed by 1-piperideine-2-carboxylate/1-pyrroline-2-carboxylate reductase [NAD(P)H]: NL30_05175.
- L-Serine <=> D-Serine (R00589, EC 5.1.1.10). Catalysed by amino-acid racemase: NL30_25845.
- D-Serine <=> Pyruvate. D-Serine <=> Pyruvate + Ammonia (R00221, EC 4.3.1.18). Catalysed by D-serine dehydratase: NL30_03835, NL30_26795.
- L-Serine <=> Dehydroalanine. L-Serine <=> Dehydroalanine + H2O (R00590, EC 4.3.1.17). Catalysed by L-serine dehydratase: NL30_00480, NL30_18790; L-serine/L-threonine ammonia-lyase: NL30_09375.
- L-Serine <=> 5,10-Methylenetetrahydromethanopterin. L-Serine + 5,6,7,8-Tetrahydromethanopterin <=> 5,10-Methylenetetrahydromethanopterin + Glycine + H2O (R09099, EC 2.1.2.1). Catalysed by glycine hydroxymethyltransferase: glyA.
- D-Glycerate <=> 2-Hydroxy-3-oxopropanoate. D-Glycerate + NAD+ <=> 2-Hydroxy-3-oxopropanoate + NADH + H+ (R01745, EC 1.1.1.60). Catalysed by 2-hydroxy-3-oxopropionate reductase: NL30_13435.
- D-Glycerate <=> 2-Hydroxy-3-oxopropanoate. D-Glycerate + NADP+ <=> 2-Hydroxy-3-oxopropanoate + NADPH + H+ (R01747, EC 1.1.1.60). Catalysed by 2-hydroxy-3-oxopropionate reductase: NL30_13435.
- Chitin <=> N-Acetyl-D-glucosamine. Chitin + H2O <=> N-Acetyl-D-glucosamine + Chitin (R01206, EC 3.2.1.14). Catalysed by chitinase: NL30_14745, NL30_32325.
- N-Acetyl-D-glucosamine <=> N-Acetyl-alpha-D-glucosamine 1-phosphate. N-Acetyl-D-glucosamine + ATP <=> N-Acetyl-alpha-D-glucosamine 1-phosphate + ADP (R08968, EC 2.7.1.162, 2.7.1.-). Catalysed by N-acetylmuramate 1-kinase: NL30_26645.
- Chitin <=> Chitobiose. Chitin + H2O <=> Chitobiose + Chitin (R02334, EC 3.2.1.14). Catalysed by chitinase: NL30_14745, NL30_32325.
- Chitobiose <=> N-Acetyl-D-glucosamine. Chitobiose + H2O <=> 2 N-Acetyl-D-glucosamine (R00022, EC 3.2.1.52). Catalysed by beta-N-acetylhexosaminidase: NL30_09960; hexosaminidase: NL30_27195.
- Uroporphyrinogen I <=> Coproporphyrinogen I. Uroporphyrinogen I <=> Coproporphyrinogen I + 4 CO2 (R04972, EC 4.1.1.37). Catalysed by uroporphyrinogen decarboxylase: NL30_18965.
- Protoporphyrin <=> Magnesium protoporphyrin. ATP + Protoporphyrin + Magnesium cation + H2O <=> ADP + Orthophosphate + Magnesium protoporphyrin + 2 H+ (R03877, EC 6.6.1.1). Catalysed by magnesium chelatase subunit I: NL30_14795.
- Heme <=> Heme O. Heme + H2O + trans,trans-Farnesyl diphosphate <=> Heme O + Diphosphate (R07411, EC 2.5.1.141). Catalysed by heme o synthase: NL30_27280.
- Heme O <=> Heme A. Heme O + H2O + 2 Acceptor <=> Heme A + 2 Reduced acceptor (R07412, EC 1.17.99.9). Catalysed by heme a synthase: NL30_27285.
- L-Proline <=> 1-Pyrroline-2-carboxylate. L-Proline + NAD+ <=> 1-Pyrroline-2-carboxylate + NADH + H+ (R01246, EC 1.5.1.1). Catalysed by 1-piperideine-2-carboxylate/1-pyrroline-2-carboxylate reductase [NAD(P)H]: NL30_05175.
- L-Proline <=> 1-Pyrroline-2-carboxylate. L-Proline + NADP+ <=> 1-Pyrroline-2-carboxylate + NADPH + H+ (R01249, EC 1.5.1.1). Catalysed by 1-piperideine-2-carboxylate/1-pyrroline-2-carboxylate reductase [NAD(P)H]: NL30_05175.
- Hydroxyproline <=> L-1-Pyrroline-3-hydroxy-5-carboxylate. Hydroxyproline + NAD+ <=> L-1-Pyrroline-3-hydroxy-5-carboxylate + NADH + H+ (R03291, EC 1.5.1.2). Catalysed by pyrroline-5-carboxylate reductase: NL30_12060.
- Hydroxyproline <=> L-1-Pyrroline-3-hydroxy-5-carboxylate. Hydroxyproline + NADP+ <=> L-1-Pyrroline-3-hydroxy-5-carboxylate + NADPH + H+ (R03293, EC 1.5.1.2). Catalysed by pyrroline-5-carboxylate reductase: NL30_12060.
- L-Proline <=> D-Proline (R01255, EC 5.1.1.4). Catalysed by proline racemase: NL30_05160.
- alpha-D-Ribose 1-phosphate <=> D-Ribose 5-phosphate (R01057, EC 5.4.2.2). Catalysed by phosphomannomutase / phosphoglucomutase: NL30_11280.
- UMP <=> UTP. UTP + H2O <=> UMP + Diphosphate (R00662, EC 3.6.1.-). Catalysed by nucleoside triphosphate pyrophosphatase: NL30_29545.
- UMP <=> Uridine. UMP + H2O <=> Uridine + Orthophosphate (R00963, EC 3.1.3.5). Catalysed by 5'/3'-nucleotidase: NL30_13715, NL30_24180.
- UMP <=> Uracil. UMP + Diphosphate <=> Uracil + 5-Phospho-alpha-D-ribose 1-diphosphate (R00966, EC 2.4.2.9). Catalysed by uracil phosphoribosyltransferase: NL30_29510; pyrimidine operon attenuation protein / uracil phosphoribosyltransferase: NL30_11435.
- Riboflavin <=> FMN. FMN + H2O <=> Riboflavin + Orthophosphate (R00548, EC 3.1.3.102). Catalysed by FMN hydrolase / 5-amino-6-(5-phospho-D-ribitylamino)uracil phosphatase: NL30_22830.
- Thiamin diphosphate <=> Thiamin monophosphate. Thiamin diphosphate + H2O <=> Thiamin monophosphate + Orthophosphate (R00615, EC 3.6.1.-). Catalysed by ribosome biogenesis GTPase / thiamine phosphate phosphatase: NL30_10275.
